One subsystem of AGORA2 Clostridium butyricum 60E 3, a genome-scale metabolic model of Clostridium butyricum 60E 3, version 2.01: 13 reactions and 11 genes.

1. 2-hydroxyglutarate dehydrogenase, EC 1.1.99.2
   2-Oxoglutarate + H+ + NADH <-> 2-hydroxyglutarate + NAD+  (cytosol)
   Genes: FF104_RS00870

2. 4-Hydroxybutanoate:NAD+ oxidoreductase, EC 1.1.1.61
   4-Hydroxybutanoate + NAD+ <-> H+ + NADH + Succinic semialdehyde  (cytosol)
   Genes: HMPREF1084_RS03290

3. Acetyl-CoA:acetoacetyl-CoA transferase, reversible, EC 2.8.3.8
   Acetoacetyl-CoA + Acetate <-> Acetoacetate + Acetyl-CoA  (cytosol)
   Genes: (HMPREF1084_RS08100 or HMPREF1084_RS03480) and unknown gene

4. Acetyl-CoA:butyrate-CoA transferase, reversible, EC 2.8.3.8
   Acetate + Butanoyl-CoA <-> Acetyl-CoA + Butyrate  (cytosol)
   Genes: (HMPREF1084_RS08100 or HMPREF1084_RS03480) and unknown gene

5. Butyrate kinase, reversible, EC 2.7.2.7
   ATP + Butyrate <-> ADP + Butanoyl phosphate  (cytosol)
   Genes: buk or HMPREF1084_RS17995

6. Phosphate butyryltransferase (EC 2.3.1.19)
   Butanoyl-CoA + phosphate <-> Butanoyl phosphate + CoA  (cytosol)

7. acyl-CoA dehydrogenase (butanoyl-CoA)
   crotonoyl-CoA(4-) + H+ + NADH -> Butanoyl-CoA + NAD+  (cytosol)
   Genes: HMPREF1084_RS04320 or HMPREF1084_RS18515

8. Conversion of crotonoyl-CoA to butyryl-CoA by Bcd-Etf complex
   crotonoyl-CoA(4-) + Oxidized ferredoxin + 2 H+ + 2 NADH <-> Butanoyl-CoA + Reduced ferredoxin + 2 NAD+  (cytosol)

9. Ferredoxin:NAD oxidoreductase, generating a proton motive force, EC 1.18.1.3
   Reduced ferredoxin [cytosol] + NAD+ [cytosol] <-> Oxidized ferredoxin [cytosol] + H+ [extracellular space] + NADH [cytosol]

10. R R butanediol dehydrogenase, EC 1.1.1.4
   R R 2 3 Butanediol + NAD+ <-> (R)-Acetoin + H+ + NADH  (cytosol)
   Genes: HMPREF1084_RS01370

11. acetoacetyl-CoA reductase reversible
   Acetoacetyl-CoA + H+ + NADPH -> (S)-3-hydroxybutanoyl-CoA(4-) + NADP+  (cytosol)
   Genes: (FF104_RS16390 or HMPREF1084_RS18530) or (FF104_RS16390 or HMPREF1084_RS18530)

12. (S)-3-Hydroxybutanoyl-coa[c] 3-epimerase, EC 5.1.2.3
   (S)-3-hydroxybutanoyl-CoA(4-) <-> (R)-3-hydroxybutanoyl-CoA(4-)  (cytosol)

13. (S,S)-Butane-2,3-diol:NAD+ oxidoreductase, EC 1.1.1.76
   (S,S)-2,3-Butanediol + NAD+ <-> (S)-Acetoin + H+ + NADH  (cytosol)
   Genes: HMPREF1084_RS01370

Subsystem: Butanoate metabolism